Cell wall biosynthesis in Escherichia coli P0299917 8
Subsystem of AGORA2 Escherichia coli P0299917 8, a genome-scale metabolic model of Escherichia coli P0299917 8, version 2.01. It holds 36 reactions and 23 genes.

- Ethanolamine -> Acetaldehyde + Ammonium in the cytosol. Ethanolamine ammonia-lyase (EC 4.3.1.7), encoded by ECP02999178_RS16810 or ECP02999178_RS16805.
- Acetyl-CoA + D-Glucosamine 1-phosphate -> N-Acetyl-D-glucosamine 1-phosphate + Coenzyme A + proton in the cytosol. glucosamine-1-phosphate N-acetyltransferase (EC 2.3.1.157), encoded by 1116054.3.4665_5_4.peg.
- ATP + Ammonium + Undecaprenyl-diphospho-N-acetylmuramoyl-(N-acetylglucosamine)-L-alanyl-D-glutamyl-L-lysyl-D-alanyl-D-alanine -> ADP + proton + hydrogenphosphate + Undecaprenyl-diphospho-N-acetylmuramoyl-(N-acetylglucosamine)-L-alanyl-D-glutaminyl-L-lysyl-D-alanyl-D-alanine in the cytosol. glutamine synthetase (uaaAgld) (EC 6.3.1.2), encoded by ECP02999178_RS24525.
- 3-hydroxyadipyl-CoA + Nicotinamide adenine dinucleotide -> 2 proton + Nicotinamide adenine dinucleotide - reduced + 3-Oxoadipyl-CoA in the cytosol. 3-hydroxybutyryl-CoA dehydrogenase (EC 1.1.1.157), no gene assigned.
- Glycerol 3-phosphate + fa6coa,Iso-C16:0 CoA Isohexadecanoyl-CoA <-> 1-hexadecanoyl-sn-glycerol 3-phosphate + Coenzyme A in the cytosol. Hexadecanoyl(palmitoyl)-glycerol-3-phosphate O-acyltransferase, encoded by (ECP02999178_RS25445 or ECP02999178_RS00480) or (ECP02999178_RS20265 and ECP02999178_RS09640).
- D-Glucosamine 1-phosphate <-> D-Glucosamine 6-phosphate in the cytosol. phosphoglucosamine mutase (EC 5.4.2.10), encoded by 1116054.3.4105_3.peg.
- Glycerol 3-phosphate + Stearoyl-CoA (n-C18:0CoA) -> 1-octadecanoyl-sn-glycerol 3-phosphate + Coenzyme A in the cytosol. Stearoyl-glycerol-3-phosphate O-acyltransferase, encoded by (ECP02999178_RS00480 or ECP02999178_RS25445) or (ECP02999178_RS20265 and ECP02999178_RS09640).
- Glycerol 3-phosphate + Tetradecanoyl-CoA (n-C14:0CoA) <-> 1-tetradecanoyl-sn-glycerol 3-phosphate + Coenzyme A in the cytosol. Tetradecanoyl-CoA(myristoyl)-glycerol-3-phosphate O-acyltransferase, encoded by (ECP02999178_RS25445 or ECP02999178_RS00480) or (ECP02999178_RS09640 and ECP02999178_RS20265).
- dTDP-4-dehydro-6-deoxy-alpha-D-glucose(2-) + L-glutamate -> 2-Oxoglutarate + dTDP-4-amino-4,6-dideoxy-D-galactose in the cytosol. dTDP-4-amino-4,6-dideoxy-D-glucose transaminase (EC 2.6.1.59), encoded by ECP02999178_RS24015.
- Acetyl-CoA + dTDP-4-amino-4,6-dideoxy-D-galactose -> Coenzyme A + dTDP-4-acetamido-4,6-dideoxy-D-galactose + proton in the cytosol. dTDP-4-amino-4,6-dideoxy-D-glucose acetyltransferase (EC 2.3.1.210), encoded by ECP02999178_RS24010.
- dTDP-4-dehydro-6-deoxy-alpha-D-glucose(2-) -> dTDP-4-dehydro-6-deoxy-L-mannose(2-) in the cytosol. DTDP-4-Dehydrorhamnose 3, 5-Epimerase (EC 5.1.3.13), no gene assigned.
- Myristoyllipoteichoic acid (n=24), linked, unsubstituted + 24 UDP-N-acetyl-alpha-D-glucosamine(2-) <-> 24 proton + Myristoyllipoteichoic acid (n=24), linked, N-acetyl-D-glucosamine + 24 UDP in the cytosol. myristoyl-lipoteichoic acid synthesis (n=24), linked, N-acetylglucosamine substituted (EC 2.7.8.-), encoded by ECP02999178_RS23980.
- Palmitoyllipoteichoic acid (n=24), linked, unsubstituted + 24 UDP-N-acetyl-alpha-D-glucosamine(2-) <-> 24 proton + Palmitoyllipoteichoic acid (n=24), linked, N-acetyl-D-glucosamine + 24 UDP in the cytosol. palmitoyl-lipoteichoic acid synthesis (n=24), linked, N-acetylglucosamine substituted (EC 2.7.8.-), encoded by ECP02999178_RS23980.
- Stearoyllipoteichoic acid (n=24), linked, unsubstituted + 24 UDP-N-acetyl-alpha-D-glucosamine(2-) <-> 24 proton + Stearoyllipoteichoic acid (n=24), linked, N-acetyl-D-glucosamine + 24 UDP in the cytosol. stearoyl-lipoteichoic acid synthesis (n=24), linked, N-acetylglucosamine substituted (EC 2.7.8.-), encoded by ECP02999178_RS23980.
- Anteisopentadecanoyllipoteichoic acid (n=24), linked, unsubstituted + 24 UDP-N-acetyl-alpha-D-glucosamine(2-) <-> Anteisopentadecanoyllipoteichoic acid (n=24), linked, N-acetyl-D-glucosamine + 24 proton + 24 UDP in the cytosol. anteisopentadecanoyl-lipoteichoic acid synthesis (n=24), linked, N-acetylglucosamine substituted (EC 2.7.8.-), encoded by ECP02999178_RS23980.
- Anteisoheptadecanoyllipoteichoic acid (n=24), linked, unsubstituted + 24 UDP-N-acetyl-alpha-D-glucosamine(2-) <-> Anteisoheptadecanoyllipoteichoic acid (n=24), linked, N-acetyl-D-glucosamine + 24 proton + 24 UDP in the cytosol. anteisoheptadecanoyl-lipoteichoic acid synthesis (n=24), linked, N-acetylglucosamine substituted (EC 2.7.8.-), encoded by ECP02999178_RS23980.
- Isotetradecanoyllipoteichoic acid (n=24), linked, unsubstituted + 24 UDP-N-acetyl-alpha-D-glucosamine(2-) <-> 24 proton + Isotetradecanoyllipoteichoic acid (n=24), linked, N-acetyl-D-glucosamine + 24 UDP in the cytosol. isotetradecanoyl-lipoteichoic acid synthesis (n=24), linked, N-acetylglucosamine substituted (EC 2.7.8.-), encoded by ECP02999178_RS23980.
- Isopentadecanoyllipoteichoic acid (n=24), linked, unsubstituted + 24 UDP-N-acetyl-alpha-D-glucosamine(2-) <-> 24 proton + Isopentadecanoyllipoteichoic acid (n=24), linked, N-acetyl-D-glucosamine + 24 UDP in the cytosol. isopentadecanoyl-lipoteichoic acid synthesis (n=24), linked, N-acetylglucosamine substituted (EC 2.7.8.-), encoded by ECP02999178_RS23980.
- Isohexadecanoyllipoteichoic acid (n=24), linked, unsubstituted + 24 UDP-N-acetyl-alpha-D-glucosamine(2-) <-> 24 proton + Isohexadecanoyllipoteichoic acid (n=24), linked, N-acetyl-D-glucosamine + 24 UDP in the cytosol. isohexadecanoyl-lipoteichoic acid synthesis (n=24), linked, N-acetylglucosamine substituted (EC 2.7.8.-), encoded by ECP02999178_RS23980.
- Isoheptadecanoyllipoteichoic acid (n=24), linked, unsubstituted + 24 UDP-N-acetyl-alpha-D-glucosamine(2-) <-> 24 proton + Isoheptadecanoyllipoteichoic acid (n=24), linked, N-acetyl-D-glucosamine + 24 UDP in the cytosol. isoheptadecanoyl-lipoteichoic acid synthesis (n=24), linked, N-acetylglucosamine substituted (EC 2.7.8.-), encoded by ECP02999178_RS23980.
- proton + Nicotinamide adenine dinucleotide phosphate - reduced + UDP-N-acetyl-3-O-(1-carboxyvinyl)-D-glucosamine -> Nicotinamide adenine dinucleotide phosphate + UDP-N-acetylmuramate in the cytosol. UDP-N-acetylenolpyruvoylglucosamine reductase (EC 1.1.1.158), encoded by ECP02999178_RS01710.
- L-alanine + ATP + UDP-N-acetylmuramate -> ADP + proton + hydrogenphosphate + UDP-N-acetylmuramoyl-L-alanine in the cytosol. UDP-N-acetylmuramoyl-L-alanine synthetase (EC 6.3.2.8), encoded by ECP02999178_RS03260.
- ATP + D-Glutamate + UDP-N-acetylmuramoyl-L-alanine -> ADP + proton + hydrogenphosphate + UDP-N-acetylmuramoyl-L-alanyl-D-glutamate in the cytosol. UDP-N-acetylmuramoyl-L-alanyl-D-glutamate synthetase (EC 6.3.2.9), encoded by ECP02999178_RS03245.
- meso-2,6-Diaminoheptanedioate + ATP + UDP-N-acetylmuramoyl-L-alanyl-D-glutamate -> ADP + proton + hydrogenphosphate + UDP-N-acetylmuramoyl-L-alanyl-D-gamma-glutamyl-meso-2,6-diaminopimelate in the cytosol. UDP-N-acetylmuramoyl-L-alanyl-D-glutamyl-meso-2,6-diaminopimelate synthetase (EC 6.3.2.13), encoded by ECP02999178_RS03230.
- D-Alanyl-D-alanine + ATP + UDP-N-acetylmuramoyl-L-alanyl-D-gamma-glutamyl-meso-2,6-diaminopimelate -> ADP + proton + hydrogenphosphate + UDP-N-acetylmuramoyl-L-alanyl-D-glutamyl-meso-2,6-diaminopimeloyl-D-alanyl-D-alanine in the cytosol. UDP-N-acetylmuramoyl-L-alanyl-D-glutamyl-meso-2,6-diaminopimeloyl-D-alanyl-D-alanine synthetase (EC 6.3.2.15), no gene assigned.
- Undecaprenyl phosphate + UDP-N-acetylmuramoyl-L-alanyl-D-glutamyl-meso-2,6-diaminopimeloyl-D-alanyl-D-alanine -> Undecaprenyl-diphospho-N-acetylmuramoyl-L-alanyl-D-glutamyl-meso-2,6-diaminopimeloyl-D-alanyl-D-alanine + UMP in the cytosol. phospho-N-acetylmuramoyl-pentapeptide-transferase (meso-2,6-diaminopimelate) (EC 2.7.8.13), encoded by ECP02999178_RS03240.
- UDP-N-acetyl-alpha-D-glucosamine(2-) + Undecaprenyl-diphospho-N-acetylmuramoyl-L-alanyl-D-glutamyl-meso-2,6-diaminopimeloyl-D-alanyl-D-alanine -> proton + Undecaprenyl-diphospho-N-acetylmuramoyl-(N-acetylglucosamine)-L-ala-D-glu-meso-2,6-diaminopimeloyl-D-ala-D-ala + UDP in the cytosol. UDP-N-acetylglucosamine-N-acetylmuramyl-(pentapeptide)pyrophosphoryl-undecaprenol N-acetylglucosamine transferase (EC 2.4.1.227), encoded by ECP02999178_RS03255.
- ATP + Ammonium + Undecaprenyl-diphospho-N-acetylmuramoyl-(N-acetylglucosamine)-L-ala-D-glu-meso-2,6-diaminopimeloyl-D-ala-D-ala -> ADP + proton + hydrogenphosphate + Undecaprenyl-diphospho-N-acetylmuramoyl-(N-acetylglucosamine)-L-alanyl-D-glutaminyl-meso-2,6-diaminopimeloyl-D-alanyl-D-alanine in the cytosol. glutamine synthetase (uaagmda) (EC 6.3.1.2), encoded by ECP02999178_RS24525.
- Peptidoglycan polymer (n-1 subunits) + proton + Undecaprenyl-diphospho-N-acetylmuramoyl-(N-acetylglucosamine)-L-ala-D-glu-meso-2,6-diaminopimeloyl-D-ala-D-ala -> Peptidoglycan polymer (n subunits) + Carbon dioxide + Undecaprenyl diphosphate in the cytosol. Peptidoglycan subunit synthesis, encoded by ECP02999178_RS03565 or ECP02999178_RS21690.
- Water + Undecaprenyl diphosphate -> proton + hydrogenphosphate + Undecaprenyl phosphate in the cytosol. undecaprenyl-diphosphatase (EC 3.6.1.27), encoded by ECP02999178_RS20255.
- UDP-N-acetyl-alpha-D-glucosamine(2-) + Undecaprenyl phosphate -> UMP + Undecaprenyl diphospho N-acetyl-glucosamine in the cytosol. UDP-N-acetylglucosamine:undecaprenylphosphate N-acetylglucosamine -1-phosphate transferase (EC 2.7.8.33), encoded by ECP02999178_RS23980.
- UDP-N-acetylmuramoyl-L-alanyl-gamma-D-glutamyl-L-lysyl-D-alanyl-D-alanine + Undecaprenyl phosphate -> Undecaprenyl-diphospho-N-acetylmuramoyl-L-alanyl-gamma-D-glutamyl-L-lysyl-D-alanyl-D-alanine + UMP in the cytosol. phospho-N-acetylmuramoyl-pentapeptide-transferase (gamma-glutamate) (EC 2.7.8.13), encoded by ECP02999178_RS03240.
- Undecaprenyl-diphospho-N-acetylmuramoyl-L-alanyl-gamma-D-glutamyl-L-lysyl-D-alanyl-D-alanine + UDP-N-acetyl-alpha-D-glucosamine(2-) -> proton + Undecaprenyl-diphospho-N-acetylmuramoyl-(N-acetylglucosamine)-L-alanyl-gamma-D-glutamyl-L-lysyl-D-alanyl-D-alanine + UDP in the cytosol. UDP-N-acetylglucosamine-N-acetylmuramyl-(pentapeptide)pyrophosphoryl-undecaprenol N-acetylglucosamine transferase (EC 2.4.1.227), encoded by ECP02999178_RS03255.
- ATP + Ammonium + Undecaprenyl-diphospho-N-acetylmuramoyl-(N-acetylglucosamine)-L-alanyl-gamma-D-glutamyl-L-lysyl-D-alanyl-D-alanine -> ADP + proton + hydrogenphosphate + Undecaprenyl-diphospho-N-acetylmuramoyl-(N-acetylglucosamine)-L-alanyl-D-isoglutaminyl-L-lysyl-D-alanyl-D-alanine in the cytosol. glutamine synthetase (uaaGgla) (EC 6.3.1.2), encoded by ECP02999178_RS24525.
- Farnesyl diphosphate + 8 Isopentenyl diphosphate -> 8 Diphosphate + Undecaprenyl diphosphate in the cytosol. Undecaprenyl diphosphate synthase (EC 2.5.1.31), encoded by ECP02999178_RS03680.
- 2-Octaprenyl-6-methoxy-1,4-benzoquinone + S-Adenosyl-L-methionine -> 2-Octaprenyl-3-methyl-6-methoxy-1,4-benzoquinone + S-Adenosyl-L-homocysteine + proton in the cytosol. URFGTT (EC 2.1.1.-), encoded by 1116054.3.4781_13.peg.

Genes: ECP02999178_RS23980, ECP02999178_RS16810, ECP02999178_RS16805, 1116054.3.4665_5_4.peg, ECP02999178_RS24525, ECP02999178_RS25445, ECP02999178_RS00480, ECP02999178_RS20265, ECP02999178_RS09640, ECP02999178_RS03240, ECP02999178_RS03565, ECP02999178_RS21690, 1116054.3.4105_3.peg, ECP02999178_RS24010, ECP02999178_RS24015, ECP02999178_RS03230, ECP02999178_RS03255, ECP02999178_RS03245, ECP02999178_RS03260, ECP02999178_RS01710, ECP02999178_RS20255, ECP02999178_RS03680, 1116054.3.4781_13.peg